1496.5999.PATRIC.KEGGprot.bhi (csbl/cdifficile_diet_interactions), a genome-scale metabolic model of an organism or community that the file does not name: subsystems with one or two reactions
The model file names no subsystems; reactions are grouped by the subsystem or pathway that their identifiers have in BiGG, VMH, KEGG or MetaCyc, so a group may be only a fragment of its pathway.
Gene identifiers with a prefix, such as pdc:CDIF630_01900, appear to be sequence matches in KEGG and can belong to other species.

1. ATP:molybdopterin adenylyltransferase, EC 2.7.7.75
   Molybdopterin + ATP <=> 5'-O-{[({[(5aR,8R,9aR)-2-amino-4-oxo-6-sulfanyl-7-sulfido-3,5,5a,8,9a,10-hexahydro-4H-pyrano[3,2-g]pteridin-8-yl]methoxy}phosphinato)oxy]phosphinato}adenosine + PPi  (cytosol)
   Genes: pdc:CDIF630_01900 or psub:Pelsub_P1356
2. Adenylyl-Molybdopterin:Molybdate Molybdate Transferase (Amp-Forming), EC 2.10.1.1
   Molybdate + 5'-O-{[({[(5aR,8R,9aR)-2-amino-4-oxo-6-sulfanyl-7-sulfido-3,5,5a,8,9a,10-hexahydro-4H-pyrano[3,2-g]pteridin-8-yl]methoxy}phosphinato)oxy]phosphinato}adenosine + H+ <=> Mo-molybdopterin + H2O + AMP  (cytosol)
   Genes: aai:AARI_04680 or vsh:BSZ05_14525 or cdf:CD630_10810 or iva:Isova_2221 or lxl:KDY119_02433 or dde:Dde_3228
Subsystem: molybdenum cofactor biosynthesis

1. FMN reductase, EC 1.5.1.-, 1.5.1.29, 1.5.1.38
   NADPH + FMN + H+ <=> NADP + FMNH2  (cytosol)
   Genes: bmur:ABE28_013650 or bay:RBAM_004110 or shv:AAT16_09605
2. FMNH2:NAD+ oxidoreductase, EC 1.5.1.-, 1.5.1.29, 1.5.1.39
   NAD + FMNH2 <=> NADH + FMN + H+  (cytosol)
   Genes: bay:RBAM_004110
Subsystem: Butirosin and neomycin biosynthesis

1. D-Arabinose-5-Phosphate Aldose-Ketose-Isomerase, EC 5.3.1.13
   D-Ribulose5-phosphate <=> D-Arabinose5-phosphate  (cytosol)
   Genes: pdc:CDIF630_03951 or ncb:C0V82_16690 or pdc:CDIF630_03312
Subsystem: superpathway of (Kdo)2-lipid A biosynthesis

1. R06113, EC 3.2.1.122, 3.2.1.93
   H2O + Trehalose 6-phosphate <=> beta-D-Glucose + beta-D-Glucose 6-phosphate  (cytosol)
   Genes: elp:P12B_c3817 or cdf:CD630_30600 or cdf:CD630_08640 or pdc:CDIF630_01494 or cdf:CD630_25090 or cdf:CD630_30910
Subsystem: trehalose degradation I (low osmolarity)

1. S-Methyl-5'-Thioadenosine Amidohydrolase, EC 3.5.4.31
   5-Methylthioadenosine + H2O + H+ <=> 5'-Deoxy-5'-methylthioinosine + NH3  (cytosol)
   Genes: cdf:CD630_20890 or barc:AOA65_0527 or cdf:CD630_27050 or cdf:CD630_20820 or abao:BEQ56_08585
Subsystem: S-methyl-5'-thioadenosine degradation III

1. Phosphoenolpyruvate:glycerone phosphotransferase, EC 2.7.1.121
   Phosphoenolpyruvate + Glycerone => Glycerone-phosphate + Pyruvate  (cytosol)
   Genes: aua:M673_19535 or mant:BHD05_11420 or alf:CFBP5473_16445
Subsystem: glycerol degradation V

1. Alcohol:Nad+ Oxidoreductase, EC 1.1.1.1
   (2-Naphthyl)methanol + NAD <=> 2-Naphthaldehyde + NADH + H+  (cytosol)
   Genes: pdc:CDIF630_03250 or pdc:CDIF630_03291 or phy:AJ81_06075 or toc:Toce_0214 or cdf:CD630_03340
2. 1-Hydroxymethylnaphthalene:Nad+ Oxidoreductase, EC 1.1.1.1
   1-Naphthalenemethanol + NAD <=> 1-Naphthaldehyde + NADH + H+  (cytosol)
   Genes: pdc:CDIF630_03250 or pdc:CDIF630_03291 or phy:AJ81_06075 or toc:Toce_0214 or cdf:CD630_03340
Subsystem: Naphthalene degradation

1. Glu-Trna(Gln):L-Glutamine Amido-Ligase(Adp-Forming), EC 6.3.5.7
   Glu-tRNA(Gln) + H2O + ATP + L-Glutamine <=> Gln-tRNA(Gln) + ADP + Phosphate + L-Glutamate + H+  (cytosol)
   Genes: meth:MBMB1_0186
Subsystem: Aminoacyl-tRNA biosynthesis

1. 5-Methyltetrahydrofolate:Corrinoid Co-Methyltransferase, EC 2.1.1.-, 2.1.1.258, 2.3.1.169
   Corrinoid + 5-Methyltetrahydrofolate + H+ <=> Methylcorrinoid + Tetrahydrofolate  (cytosol)
   Genes: cdf:CD630_07270
2. Succinyl-Coa:Malate Coa-Transferase, EC 2.8.3.-, 2.8.3.22
   Succinyl-CoA + L-Malate <=> Malyl-CoA + Succinate  (cytosol)
   Genes: cau:Caur_0178
Subsystem: Carbon fixation pathways in prokaryotes

1. (2-Aminoethyl)phosphonate:pyruvate aminotransferase, EC 2.6.1.37
   Ciliatine + Pyruvate <=> Phosphonoacetaldehyde + L-Alanine  (cytosol)
   Genes: cdf:CD630_07400
2. 2-Phosphonoacetaldehyde phosphonohydrolase, EC 3.11.1.1
   Phosphonoacetaldehyde + H2O => Phosphate + H+ + Acetaldehyde  (cytosol)
   Genes: cdc:CD196_2693
Subsystem: Phosphonate and phosphinate metabolism

1. epsilon-Caprolactone lactonohydrolase, EC 3.1.1.-, 3.1.1.17
   2-Oxepanone + H2O => 6-Hydroxyhexanoate + H+  (cytosol)
   Genes: lmoi:VV02_16325 or kphy:AOZ06_24390
2. N-cyclohexylformamide hydro-lyase, EC 4.2.1.103
   N-Cyclohexylformamide + H+ <=> Cyclohexyl isocyanide + H2O  (cytosol)
   Genes: mey:TM49_15320 or tgr:Tgr7_1680
Subsystem: Caprolactam degradation

1. (E)-cinnamoyl-CoA:(R)-phenyllactate CoA-transferase, EC 2.8.3.17
   (E)-Cinnamoyl-CoA + PLCT <=> (R)-Phenyllactyl-CoA + H+ + (E)-Cinnamate  (cytosol)
   Genes: piv:NCTC13079_00074 or cby:CLM_3725
Subsystem: Tropane, piperidine and pyridine alkaloid biosynthesis

1. 1-deoxy-1-imino-D-erythrose 4-phosphate synthase, EC 2.2.1.1
   Aminofructose 6-phosphate + ribose-5-phosphate <=> Iminoerythrose 4-phosphate + Sedoheptulose7-phosphate  (cytosol)
   Genes: rfa:A3L23_04943 or cdf:CD630_34590 or cdf:CD630_23210 or cdf:CD630_23220 or cdf:CD630_34600 or apv:Apar_0129
Subsystem: Biosynthesis of ansamycins

1. Transketolase, Putative, EC 2.2.1.1
   D-fructose-6-phosphate + Glyceraldehyde3-phosphate <=> D-Xylulose5-phosphate + D-Erythrose4-phosphate  (cytosol)
   Genes: rfa:A3L23_04943 or cdf:CD630_34590 or cdf:CD630_23210 or cdf:CD630_23220 or cdf:CD630_34600 or apv:Apar_0129
2. Sedoheptulose 1,7-Bisphosphate D-Glyceraldehyde-3-Phosphate-Lyase, EC 4.1.2.-, 4.1.2.13
   Glycerone-phosphate + D-Erythrose4-phosphate <=> Sedoheptulose 1,7-bisphosphate  (cytosol)
   Genes: cdc:CD196_0388 or cdc:CD196_2932
Subsystem: Carbon fixation in photosynthetic organisms

1. 2-Hydroxy-5-methyl-cis,cis-muconic-semialdehyde formylhydrolase, EC 3.7.1.9
   2-Hydroxy-5-methyl-cis,cis-muconic semialdehyde + H2O => 2-Hydroxy-cis-hex-2,4-dienoate + Formate + H+  (cytosol)
   Genes: pnp:IJ22_48610
Subsystem: Xylene degradation

1. Pyruvate Dehydrogenase, EC 1.2.1.-, 1.2.1.M10, 1.2.4.1
   NAD + CoA + Pyruvate <=> NADH + CO2 + Acetyl-CoA  (cytosol)
   Genes: lgo:JCM16774_1759 or lhf:JCM16775_0837 or cdc:CD196_0040 or cdf:CD630_00380 or cdf:CD630_07230
Subsystem: pyruvate fermentation to acetate and lactate I

1. (S)-3-Hydroxybutanoyl-CoA:NADP+ oxidoreductase, EC 1.1.1.157, 1.1.1.36
   3-Hydroxybutanoyl-CoA + NADP <=> NADPH + H+ + Acetoacetyl-CoA  (cytosol)
   Genes: cdf:CD630_10580
Subsystem: acetyl-CoA fermentation to butanoate II

1. Dtdp-4-Dehydro-6-Deoxy-Alpha-D-Glucopyranose:Dtdp-3-Dehydro-6-Deoxy-Alpha-D-Galactopyranose Isomerase, EC 5.3.2.3
   dTDP-4-oxo-6-deoxy-D-glucose <=> TDP-3-keto-6-deoxy--alphaD-galactose  (cytosol)
   Genes: ag:AAS55720
2. Dtdp-3-Amino-3,6-Dideoxy-Alpha-D-Galactopyranose:2-Oxoglutarate Aminotransferase, EC 2.6.1.90
   dTDP-3-amino-3,6-dideoxy-alpha-D-galactopyranose + 2-Oxoglutarate <=> TDP-3-keto-6-deoxy--alphaD-galactose + L-Glutamate  (cytosol)
   Genes: ag:AAS55722
Subsystem: dTDP-3-acetamido-alpha-D-fucose biosynthesis

1. Atp:3'-Dephospho-Coa 5-Triphosphoribosyltransferase, EC 2.4.2.52, 2.7.8.25
   ATP + Dephospho-CoA <=> 2'-(5''-triphosphoribosyl)-3'-dephospho-CoA + Adenine  (cytosol)
   Genes: auh:AWM75_07060
Subsystem: citrate lyase activation

1. rxn04482
   (S)-4-Hydroxymandelate + FMN <=> 4-Hydroxybenzoylformate + FMNH2  (cytosol)
   Genes: pdc:CDIF630_01416 or pdc:CDIF630_02628
Subsystem: Biosynthesis of vancomycin group antibiotics

1. Acetyl-Coa C-Acyltransferase, Putative / 3-Ketoacyl-Coa Thiolase, Putative, EC 2.3.1.16, 2.3.1.9
   Acetyl-CoA + Butyryl-CoA <=> 3-Oxohexanoyl-CoA + CoA  (cytosol)
   Genes: cdc:CD196_2517 or cdf:CD630_10590 or cdf:CD630_29700
2. Palmitoyl-Coa Deacylase, EC 3.1.2.2, 3.1.2.22
   H2O + Palmitoyl-CoA => CoA + H+ + Palmitate  (cytosol)
   Genes: rst:ATY39_10555 or hhy:Halhy_3688
Subsystem: Fatty acid elongation

1. Carbonic acid hydro-lyase, EC 4.2.1.1
   H+ + H2CO3 <=> H2O + CO2  (cytosol)
   Genes: aza:AZKH_0511 or cdf:CD630_22130
Subsystem: cyanate degradation

1. D-Chiro-Inositol:Nad+ Oxidoreductase, EC 1.1.1.18, 1.1.1.369
   (+)-chiro-inositol + NAD <=> (2R,3R,4S,5S,6R)-2,3,4,5,6-pentahydroxycyclohexanone + NADH + H+  (cytosol)
   Genes: phy:AJ81_08215 or str:Sterm_4008
2. scyllo-inositol:NADP+ oxidoreductase, EC 1.1.1.-, 1.1.1.371
   scyllo-Inositol + NADP <=> NADPH + H+ + 2-Inosose  (cytosol)
   Genes: cdf:CD630_28550
Subsystem: Inositol phosphate metabolism

1. Udp-N-Acetyl-D-Glucosamine:Undecaprenyl-Phosphate N-Acetyl-D-Glucosamine Phosphotransferase, EC 2.7.8.33
   UDP-N-acetylglucosamine + Undecaprenylphosphate <=> Undecaprenyl diphospho N-acetyl-glucosamine + UMP  (cytosol)
   Genes: pdc:CDIF630_01367
Subsystem: enterobacterial common antigen biosynthesis

1. GDPmannose:dolichyl-phosphate O-beta-D-mannosyltransferase, EC 2.4.1.83
   Dolichyl phosphate + H+ + GDP-mannose <=> Dolichyl phosphate D-mannose + GDP  (cytosol)
   Genes: hals:D7D81_14135 or clg:Calag_0379
Subsystem: N-Glycan biosynthesis

1. Glutathione: 15-HPETE oxidoreductase, EC 1.11.1.9
   15(S)-HPETE + 2 GSH => 15(S)-HETE + H2O + Oxidized glutathione  (cytosol)
   Genes: hyh:D3Y59_01250
2. Glutathione: 5-HPETE oxidoreductase, EC 1.11.1.9
   5(S)-HPETE + 2 GSH => 5-HETE + H2O + Oxidized glutathione  (cytosol)
   Genes: hyh:D3Y59_01250
Subsystem: Arachidonic acid metabolism

1. 2-Oxoglutarate dehydrogenase complex, EC 1.2.1.M9, 1.2.4.2, 1.8.1.4
   NAD + CoA + 2-Oxoglutarate <=> NADH + CO2 + Succinyl-CoA  (cytosol)
   Genes: cdc:CD196_0040 or cdf:CD630_07230
Subsystem: superpathway of cytosolic glycolysis (plants), pyruvate dehydrogenase and TCA cycle

1. Trichloroethanol:NAD+ oxidoreductase, EC 1.1.1.1
   Chloral hydrate + NADH + H+ <=> Trichloroethanol + H2O + NAD  (cytosol)
   Genes: phy:AJ81_06075 or toc:Toce_0214
Subsystem: Metabolism of xenobiotics by cytochrome P450

1. Retinol Dehydrogenase, EC 1.1.1.1, 1.1.1.105
   Retinol + NAD <=> Retinal + NADH + H+  (cytosol)
   Genes: phy:AJ81_06075 or toc:Toce_0214
Subsystem: Retinol metabolism

1. 3-Hydroxybutanoate:Nad+ Oxidoreductase, Glyoxysome, EC 1.1.1.30
   (R)-3-Hydroxybutanoate + NAD <=> NADH + H+ + Acetoacetate  (cytosol)
   Genes: cdf:CD630_26790
2. Hydroxymethylglutaryl Coenzyme A Lyase, EC 4.1.3.4
   HMG-CoA => Acetyl-CoA + Acetoacetate  (cytosol)
   Genes: cdc:CD196_0747
Subsystem: Synthesis and degradation of ketone bodies

1. R07385, EC 3.1.4.4
   Plasmenylethanolamine + H2O <=> 2-Acyl-1-(1-alkenyl)-sn-glycero-3-phosphate + H+ + Aminoethanol  (cytosol)
   Genes: dex:HWD60_04795
Subsystem: Ether lipid metabolism

1. Sulfatide sulfohydrolase, EC 3.1.6.1, 3.1.6.8
   Sulfatide + H2O <=> Cerebroside + Sulfate + H+  (cytosol)
   Genes: vir:X953_15095
2. Acylneuraminyl hydrolase, EC 3.2.1.18
   Cerebroside + 5-acetamido-3,5-dideoxy-D-glycero-beta-D-galacto-non-2-ulopyranosonate <=> GM4 + H2O  (cytosol)
   Genes: tpyo:X956_00875
Subsystem: Sphingolipid metabolism

1. Estrone 3-sulfate sulfohydrolase, EC 3.1.6.1, 3.1.6.2
   Estrone 3-sulfate + H2O => Estrone + Sulfate + H+  (cytosol)
   Genes: vir:X953_15095
Subsystem: Steroid hormone biosynthesis

1. Succinyl-CoA:citramalate CoA-transferase, EC 2.8.3.7
   S-Citramalate + Succinyl-CoA <=> L-Citramalyl-CoA + Succinate  (cytosol)
   Genes: cau:Caur_0178
Subsystem: C5-Branched dibasic acid metabolism

1. Lycopene Beta-Cyclase, EC 5.5.1.19
   Lycopene => gamma-Carotene  (cytosol)
   Genes: ava:Ava_4521
Subsystem: Carotenoid biosynthesis

1. D-Alanine:(R)-Lactate Ligase (Adp-Forming), EC 6.1.2.1
   ATP + D-Alanine + D-Lactate <=> (2R)-2-(D-Alanyloxy)propanoic acid + ADP + Phosphate  (cytosol)
   Genes: efa:EF2294
Subsystem: vancomycin resistance I

1. 3-Hydroxy-3-(4-Methylpent-3-En-1-Yl)Glutaryl-Coa Acetate-Lyase (7-Methyl-3-Oxooct-6-Enoyl-Coa-Forming), EC 4.1.3.26, 4.1.3.4
   3-Hydroxy-3-(4-methylpent-3-en-1-yl)glutaryl-CoA <=> 7-Methyl-3-oxo-6-octenoyl-CoA + Acetate  (cytosol)
   Genes: cdc:CD196_0747
Subsystem: Geraniol degradation

1. Dtdp-L-Mycarose:Demethyllactenocin 4'-O-Alpha-Mycarosyltransferase, EC 2.4.1.-
   dTDP-L-mycarose + Demethyllactenocin <=> Demethylmacrocin + dTDP  (cytosol)
   Genes: ag:AAD41824
Subsystem: Biosynthesis of 12-, 14- and 16-membered macrolides

1. N-(6-Aminohexanoyl)-6-aminohexanoate amidohydrolase, EC 3.5.1.46
   N-(6-Aminohexanoyl)-6-aminohexanoate + H2O <=> 2 Epsilcapramine  (cytosol)
   Genes: arr:ARUE_c40930
Subsystem: nylon-6 oligomer degradation

1. Androsta-1,4-Diene-3,17-Dione,Nadh:Oxygen Oxidoreductase (9Alpha-Hydroxylating), EC 1.14.13.142
   1,4-Androstadiene-3,17-dione + NADH + O2 + H+ => 9alpha-Hydroxyandrosta-1,4-diene-3,17-dione + H2O + NAD  (cytosol)
   Genes: gmr:GmarT_59890
Subsystem: Steroid degradation

1. Isochorismate Pyruvate-Lyase (Salicylate-Forming), EC 4.2.99.21
   Isochorismate => SALC + Pyruvate  (cytosol)
   Genes: csb:CLSA_c16880
2. Isochorismate pyruvate-hydrolase, EC 3.3.2.1
   H2O + Isochorismate <=> 2,3-Dihydroxy-2,3-dihydrobenzoate + Pyruvate  (cytosol)
   Genes: thp:BG95_01290
Subsystem: Biosynthesis of siderophore group nonribosomal peptides

1. Farnesyl Diphosphate:Isopentenyl Diphosphate Farnesyl Cistransferase, EC 2.5.1.-
   Isopentenyldiphosphate + Farnesyldiphosphate => trans,trans,cis-Geranylgeranyl diphosphate + PPi + H+  (cytosol)
Subsystem: rubber biosynthesis

1. Udp-N-Acetyl-D-Mannosamine:N-Acetyl-Beta-D-Glucosaminyldiphosphoundecaprenol Beta-1,4-N-Acetylmannosaminyltransferase, EC 2.4.1.187
   Undecaprenyl diphospho N-acetyl-glucosamine + UDP-N-acetyl-D-mannosamine <=> N-Acetyl-beta-D-mannosaminyl-1,4-N-acetyl-D- glucosaminyldiphosphoundecaprenol + UDP  (cytosol)
Subsystem: poly(ribitol phosphate) wall teichoic acid biosynthesis I (B. subtilis)

1. rxn41427_c, EC 2.8.1.m
   2 Reduced-ferredoxins + 3 H+ + H2S + L-Aspartate4-semialdehyde <=> 2 Oxidized-ferredoxins + H2O + Homocysteine  (cytosol)
Subsystem: L-methionine biosynthesis IV (archaea)

1. NITROGENASE-RXN, EC 1.18.6.1
   16 H2O + 16 ATP + N2 + 8 Reduced-ferredoxins <=> 16 ADP + 16 Phosphate + 2 NH3 + 6 H+ + H2 + 8 Oxidized-ferredoxins  (cytosol)
Subsystem: nitrogen fixation I (ferredoxin)

1. RXN-9458.ce
   2 Fe2+ [extracellular] <=> 2 Fe2+ [cytosol]
Subsystem: iron reduction and absorption

1. ATP phosphohydrolase (H+-transporting), EC 3.6.3.14, 7.1.2.2
   H2O [extracellular] + ATP [cytosol] + 3 H+ [extracellular] <=> ADP [cytosol] + Phosphate [cytosol] + 4 H+ [cytosol]
Subsystem: ATP biosynthesis

1. benzene-1,4-diol synthase, EC 3.5.4.-
   H2O + H+ + p-Aminophenol <=> NH3 + Quinol  (cytosol)
Subsystem: 4-aminophenol degradation

1. L-Aspartate-4-Semialdehyde Hydro-Lyase (Adding Pyruvate And Cyclizing), EC 4.2.1.52
   Pyruvate + L-Aspartate4-semialdehyde => Dihydrodipicolinate + 2 H2O + H+  (cytosol)
Subsystem: L-lysine biosynthesis I

1. (-)-Beta-Phellandrene Synthase, EC 4.2.3.52
   Geranyldiphosphate => PPi + H+ + (-)-beta-Phellandrene  (cytosol)
Subsystem: oleoresin monoterpene volatiles biosynthesis

1. Trans-Rxn0-239.Cp
   Nitrite [extracellular] + Nitrate [extracellular] <=> Nitrate [cytosol] + Nitrite [cytosol]
Subsystem: nitrate reduction I (denitrification)

1. bifurcating [FeFe] hydrogenase, EC 1.12.1.4
   NAD + 2 H2 + 2 Oxidized-ferredoxins <=> NADH + 3 H+ + 2 Reduced-ferredoxins  (cytosol)
Subsystem: hydrogen production I